Escherichia_23 (cgj-tang/MAMBO_MCMC_run): genome-scale metabolic model of Escherichia coli O26:H11 str. 11368
File Escherichia_23.xml in the GitHub repository cgj-tang/MAMBO_MCMC_run.

The model has 1799 reactions, 1671 metabolites and 1129 genes. Metabolites by compartment: cytosol_0 1518, extracellular_0 153.
The model file names no subsystems; reactions are grouped by the subsystem or pathway that their identifiers have in BiGG, VMH, KEGG or MetaCyc, so a group may be only a fragment of its pathway.

Subsystems (reactions, genes):
- Reactions with no subsystem: 430, 300
- Transport: 186, 274
- Exchange and demand reactions: 156, 0
- Purine metabolism: 73, 62
- Pyrimidine metabolism: 66, 48
- Arginine and proline metabolism: 33, 41
- Fatty acid biosynthesis: 28, 9
- Glycine, serine and threonine metabolism: 27, 45
- Glycolysis / Gluconeogenesis: 24, 40
- Porphyrin and chlorophyll metabolism: 24, 19
- Cysteine and methionine metabolism: 20, 18
- Alanine, aspartate and glutamate metabolism: 20, 25
- Phenylalanine metabolism: 19, 19
- Pentose and glucuronate interconversions: 19, 24
- Amino sugar and nucleotide sugar metabolism: 19, 18
- Phenylalanine, tyrosine and tryptophan biosynthesis: 19, 24
- Fructose and mannose metabolism: 18, 20
- Fatty acid elongation: 18, 5
- Lipopolysaccharide biosynthesis: 18, 17
- Pyruvate metabolism: 17, 27
- Glyoxylate and dicarboxylate metabolism: 17, 30
- Pentose phosphate pathway: 17, 25
- Propanoate metabolism: 16, 22
- Ubiquinone and other terpenoid-quinone biosynthesis: 16, 18
- Folate biosynthesis: 15, 12
- Pantothenate and CoA biosynthesis: 15, 12
- Nicotinate and nicotinamide metabolism: 15, 18
- Galactose metabolism: 15, 15
- Starch and sucrose metabolism: 14, 16
- Histidine metabolism: 14, 12
- Terpenoid backbone biosynthesis: 14, 10
- Tyrosine metabolism: 13, 14
- Vitamin B6 metabolism: 12, 12
- Lysine degradation: 11, 10
- Citrate cycle (TCA cycle): 11, 13
- Glycerophospholipid metabolism: 11, 14
- Valine, leucine and isoleucine biosynthesis: 11, 7
- Biosynthesis of unsaturated fatty acids: 10, 2
- One carbon pool by folate: 10, 7
- Glutathione metabolism: 9, 15
- Riboflavin metabolism: 9, 7
- Valine, leucine and isoleucine degradation: 9, 7
- Tryptophan metabolism: 8, 7
- Thiamine metabolism: 8, 7
- beta-Alanine metabolism: 8, 12
- Lysine biosynthesis: 8, 6
- Nitrogen metabolism: 8, 8
- Ascorbate and aldarate metabolism: 8, 8
- Naphthalene degradation: 8, 8
- Peptidoglycan biosynthesis: 7, 5
- Streptomycin biosynthesis: 6, 9
- Primary bile acid biosynthesis: 6, 6
- Taurine and hypotaurine metabolism: 6, 10
- Inositol phosphate metabolism: 6, 4
- Anthocyanin biosynthesis: 6, 1
- Retinol metabolism: 6, 7
- Methane metabolism: 5, 10
- Aminobenzoate degradation: 5, 4
- Fatty Acid Degradation: 5, 10
- Geraniol degradation: 5, 4
- Biotin metabolism: 5, 6
- Sphingolipid metabolism: 4, 3
- Phenylpropanoid biosynthesis: 4, 1
- Carbon fixation in photosynthetic organisms: 4, 6
- D-Glutamine and D-glutamate metabolism: 4, 5
- Isoquinoline alkaloid biosynthesis: 4, 2
- Sulfur metabolism: 4, 5
- Drug metabolism - other enzymes: 4, 4
- Limonene and pinene degradation: 3, 3
- alpha-Linolenic acid metabolism: 3, 2
- Glycerolipid metabolism: 3, 8
- Cyanoamino acid metabolism: 3, 5
- Ether lipid metabolism: 3, 2
- superpathway of chorismate metabolism: 3, 3
- Polycyclic aromatic hydrocarbon degradation: 3, 2
- Butanoate metabolism: 3, 4
- Chloroalkane and chloroalkene degradation: 3, 7
- Drug metabolism - cytochrome P450: 3, 5
- Biosynthesis of siderophore group nonribosomal peptides: 2, 2
- Flavone and flavonol biosynthesis: 2, 2
- glycerol-3-phosphate to cytochrome bo oxidase electron transfer: 2, 3
- Lipid A-core biosynthesis (E. coli K-12): 2, 2
- Carbon fixation pathways in prokaryotes: 2, 9
- Steroid biosynthesis: 2, 1
- Arachidonic acid metabolism: 2, 1
- D-Arginine and D-ornithine metabolism: 2, 2
- sophoraflavanone G biosynthesis: 2, 2
- Selenocompound metabolism: 2, 2
- adenosylcobalamin biosynthesis II (aerobic): 2, 1
- D-Alanine metabolism: 2, 2
- aerobic respiration I (cytochrome c): 2, 9
- Carotenoid biosynthesis: 2, 2
- L-carnitine degradation I: 2, 2
- Glycosphingolipid biosynthesis - ganglio series: 2, 2
- Zeatin biosynthesis: 2, 1
- long-chain fatty acid activation: 2, 1
- methylglyoxal degradation VI: 1, 1
- S-adenosyl-L-methionine cycle I: 1, 1
- superpathway of purines degradation in plants: 1, 1
- homospermidine biosynthesis: 1, 1
- superpathway of (Kdo)2-lipid A biosynthesis: 1, 1
- (aminomethyl)phosphonate degradation: 1, 1
- kievitone detoxification: 1, 2
- Tropane, piperidine and pyridine alkaloid biosynthesis: 1, 1
- Phosphonate and phosphinate metabolism: 1, 1
- anaerobic aromatic compound degradation (Thauera aromatica): 1, 2
- iron reduction and absorption: 1, 1
- 2-deoxy-D-glucose 6-phosphate degradation: 1, 1
- spermine and spermidine degradation I: 1, 1
- pyruvate fermentation to opines: 1, 1
- 2-O-alpha-mannosyl-D-glycerate degradation: 1, 1
- Flavonoid biosynthesis: 1, 1
- fructan biosynthesis: 1, 1
- glycerol degradation I: 1, 1
- Xylene degradation: 1, 1
- citrate lyase activation: 1, 1
- superpathway of phospholipid biosynthesis I (bacteria): 1, 1
- Clavulanic acid biosynthesis: 1, 1
- Lipoic acid metabolism: 1, 2
- Indole alkaloid biosynthesis: 1, 1
- superoxide radicals degradation: 1, 3
- TCA cycle VII (acetate-producers): 1, 1
- glucose and glucose-1-phosphate degradation: 1, 1
- rubber biosynthesis: 1, 1
- galactitol degradation: 1, 2
- glycerol degradation V: 1, 3
- formaldehyde oxidation II (glutathione-dependent): 1, 1
- heterolactic fermentation: 1, 1
- superpathway of phospholipid biosynthesis II (plants): 1, 1
- ATP biosynthesis: 1, 6
- Penicillin and cephalosporin biosynthesis: 1, 1
- Caprolactam degradation: 1, 1
- superpathway of methylglyoxal degradation: 1, 2
- L-methionine degradation II: 1, 1
- lactose degradation II: 1, 1
- Toluene degradation: 1, 2
- ophiobolin F biosynthesis: 1, 1
- Synthesis and degradation of ketone bodies: 1, 1
- Benzoate degradation: 1, 2
- Metabolism of xenobiotics by cytochrome P450: 1, 5
- pyruvate to cytochrome bo oxidase electron transfer: 1, 1
- vicianin bioactivation: 1, 2
- L-lysine biosynthesis V: 1, 1
- Sesquiterpenoid and triterpenoid biosynthesis: 1, 1
- cinnamate esters biosynthesis: 1, 1
- Atrazine degradation: 1, 1
- superpathway of cytosolic glycolysis (plants), pyruvate dehydrogenase and TCA cycle: 1, 2
- Styrene degradation: 1, 1
- trehalose biosynthesis I: 1, 1
- arsenic detoxification (mammals): 1, 1
- sedoheptulose bisphosphate bypass: 1, 1
- C5-Branched dibasic acid metabolism: 1, 1
- L-cysteine degradation III: 1, 1
- superpathway of purine nucleotides de novo biosynthesis II: 1, 1
- pentose phosphate pathway (oxidative branch) I: 1, 1
- Monoterpenoid biosynthesis: 1, 1
- beta-alanine biosynthesis II: 1, 1
- 2'-deoxymugineic acid phytosiderophore biosynthesis: 1, 1
- L-leucine degradation I: 1, 0

Biomass reaction GramNegativeBiomass auto biomass: 35.5403 H2O + 40.1102 ATP + 0.00309647 NAD + 0.00309647 NADP + 0.00309647 CoA + 0.00309647 FAD + 0.00309647 Pyridoxal phosphate + 0.00309647 S-Adenosyl-L-methionine + 0.219088 L-Glutamate + 0.00309647 Heme + 0.00309647 Mn2+ + 0.50987 Glycine + 0.00309647 Zn2+ + 0.427934 L-Alanine + 0.135407 GTP + 0.285438 L-Lysine + 0.200831 L-Aspartate + 0.00309647 GSH + 0.00309647 Sulfate + 0.246697 L-Arginine + 0.0841036 CTP + 0.219088 L-Glutamine + 0.179456 L-Serine + 0.00309647 TPP + 0.00309647 Cu2+ + 0.127801 L-Methionine + 0.0908319 UTP + 0.00309647 Ca2+ + 0.0472019 L-Tryptophan + 0.154519 L-Phenylalanine + 0.120677 L-Tyrosine + 0.0761465 L-Cysteine + 0.00309647 Tetrahydrofolate + 0.00309647 Cl- + 0.375389 L-Leucine + 0.0158283 dATP + 0.00309647 Putrescine + 0.0792636 L-Histidine + 0.184355 L-Proline + 0.200831 L-Asparagine + 0.00309647 Co2+ + 0.352233 L-Valine + 0.211073 L-Threonine + 0.00309647 Calomide + 0.00309647 10-Formyltetrahydrofolate + 0.00309647 K+ + 0.00309647 Riboflavin + 0.0162128 dGTP + 0.00309647 Mg + 0.00309647 Spermidine + 0.241799 L-Isoleucine + 0.00309647 5-Methyltetrahydrofolate + 0.0162128 dCTP + 0.0158283 TTP + 0.00309647 Siroheme + 0.0250106 Bactoprenyl diphosphate + 0.00309647 Fe2+ + 0.00309647 fe3 + 0.00309647 ACP + 0.00309647 2-Demethylmenaquinone 8 + 0.0250106 core oligosaccharide lipid A + 0.00309647 Menaquinone 8 + 0.010648 phosphatidylethanolamine dioctadecanoyl + 0.010648 Phosphatidylglycerol dioctadecanoyl + 0.00309647 Ubiquinone-8 + 0.0250106 Peptidoglycan polymer (n subunits) + 0.010648 Diisoheptadecanoylphosphatidylethanolamine + 0.010648 Dianteisoheptadecanoylphosphatidylethanolamine + 0.010648 Diisoheptadecanoylphosphatidylglycerol + 0.010648 Dianteisoheptadecanoylphosphatidylglycerol + 0.010648 Stearoylcardiolipin (B. subtilis) + 0.010648 Isoheptadecanoylcardiolipin (B. subtilis) + 0.010648 Anteisoheptadecanoylcardiolipin (B. subtilis) + Protein biosynthesis + DNA replication + RNA transcription => 40 ADP + 39.9969 Phosphate + 0.4846 PPi + 40 H+ + 0.00309647 Dimethylbenzimidazole + 0.00309647 Cobinamide + Biomass + 0.00309647 apo-ACP + 0.0250106 Peptidoglycan polymer (n-1 subunits)